One subsystem of Model Exported from COBRA Toolbox (emilpaulitz/PCM), a genome-scale metabolic model of an organism or community that the file does not name: 3 reactions and 3 genes.

- Adenosine 5-triphosphate + H+, proton + Thymidine -> Adenosine 5-diphosphate + dTMP in the chloroplast. ATP:thymidine 5'-phosphotransferase (EC 2.7.1.145, 2.7.1.21), encoded by LOC104441490. Imported from aragem model, gpr from Uniprot
- H2O, water + H+, proton + Deoxycytidine -> Ammonia + Deoxyuridine in the chloroplast. deoxycytidine aminohydrolase (EC 3.5.4.5), encoded by Potri.006G150600 or Potri.018G066400. Evidence and GPR from Uniprot or BRENDA
- Adenosine 5-triphosphate + H+, proton + Deoxyuridine -> Adenosine 5-diphosphate + dUMP in the chloroplast. ATP:deoxyuridine 5'-phosphotransferase (EC 2.7.1.145, 2.7.1.21), encoded by LOC104441490. Imported from aragem model, gpr from Uniprot

Subsystem: MetaCyc:pyrimidine deoxyribonucleosides salvage